pyrimidine conversions in Francisella tularensis subsp. novicida U112
Subsystem of Francisella tularensis subsp. novicida U112 SEED model (ModelSEED/ProjectNotebooks), a genome-scale metabolic model of Francisella tularensis subsp. novicida U112. It holds 28 reactions and 13 genes.

- ATP + CMP ⇌ ADP + CDP in the cytosol. ATP:CMP phosphotransferase (EC 2.7.4.14), encoded by peg.946.
- ATP + CDP ⇌ ADP + CTP in the cytosol. ATP:nucleoside-diphosphate phosphatransferase (EC 2.7.4.6), encoded by peg.274.
- ATP + NH3 + UTP ⇌ ADP + Phosphate + CTP + 2 H+ in the cytosol. UTP:ammonia ligase(ADP-forming) (EC 6.3.4.2), encoded by peg.273.
- H2O + CTP + H+ → NH3 + UTP in the cytosol. CTP aminohydrolase (EC 3.5.4.13), encoded by peg.862.
- UTP + Cytidine ⇌ UDP + CMP in the cytosol. UTP:cytidine 5'-phosphotransferase (EC 2.7.1.48), encoded by peg.605.
- H2O + ATP + L-Glutamine + UTP → ADP + Phosphate + L-Glutamate + CTP + 2 H+ in the cytosol. UTP:ammonia ligase(ADP-forming) (EC 6.3.4.2), encoded by peg.273.
- ATP + UDP ⇌ ADP + UTP in the cytosol. ATP:nucleoside-diphosphate phosphatransferase (EC 2.7.4.6), encoded by peg.274.
- GTP + Cytidine ⇌ GDP + CMP in the cytosol. GTP:cytidine 5'-phosphotransferase (EC 2.7.1.48), encoded by peg.605.
- ATP + Thymidine ⇌ ADP + dTMP in the cytosol. ATP:thymidine 5'-phosphotransferase (EC 2.7.1.21), encoded by peg.1049.
- ATP + dTMP ⇌ ADP + dTDP in the cytosol. ATP:dTMP phosphotransferase (EC 2.7.4.9), encoded by peg.1563.
- ATP + dTDP ⇌ ADP + TTP in the cytosol. ATP:nucleoside-diphosphate phosphatransferase (EC 2.7.4.6), encoded by peg.274.
- H2O + H+ + Deoxycytidine → NH3 + Deoxyuridine in the cytosol. Deoxycytidine aminohydrolase (EC 3.5.4.5), encoded by peg.642.
- ATP + Deoxyuridine ⇌ ADP + dUMP in the cytosol. ATP:deoxyuridine 5'-phosphotransferase (EC 2.7.1.21), encoded by peg.1049.
- 5-10-Methylenetetrahydrofolate + dUMP → dTMP + Dihydrofolate in the cytosol. 5,10-Methylenetetrahydrofolate:dUMP C-methyltransferase (EC 2.1.1.45), encoded by peg.1230.
- Phosphate + H+ + Deoxyuridine ⇌ Uracil + deoxyribose-1-phosphate in the cytosol. deoxyuridine:orthophosphate 2-deoxy-D-ribosyltransferase (EC 2.4.2.1), encoded by peg.660.
- Phosphate + H+ + Uridine ⇌ Uracil + Ribose 1-phosphate in the cytosol. Uridine:orthophosphate ribosyltransferase (EC 2.4.2.3), encoded by peg.643.
- Uracil + PRPP → PPi + UMP in the cytosol. UMP:pyrophosphate phosphoribosyltransferase (EC 2.4.2.9), encoded by peg.619.
- ATP + Uridine ⇌ ADP + UMP in the cytosol. ATP:uridine 5'-phosphotransferase (EC 2.7.1.48), encoded by peg.605.
- ITP + Uridine ⇌ IDP + UMP in the cytosol. ITP:uridine 5'-phosphotransferase (EC 2.7.1.48), encoded by peg.605.
- ATP + IDP ⇌ ADP + ITP in the cytosol. ATP:nucleoside-diphosphate phosphatransferase (EC 2.7.4.6), encoded by peg.274.
- GTP + Uridine ⇌ GDP + UMP in the cytosol. GTP:uridine 5'-phosphotransferase (EC 2.7.1.48), encoded by peg.605.
- NADPH + H+ + trdox ⇌ NADP + trdrd in the cytosol. TRDR (EC 1.8.1.9), encoded by peg.572.
- H2O + H+ + Cytidine → NH3 + Uridine in the cytosol. Cytidine aminohydrolase (EC 3.5.4.5), encoded by peg.642.
- ATP + dCMP ⇌ ADP + dCDP in the cytosol. ATP:CMP phosphotransferase (EC 2.7.4.14), encoded by peg.946.
- ATP + dCDP ⇌ ADP + dCTP in the cytosol. ATP:nucleoside-diphosphate phosphatransferase (EC 2.7.4.6), encoded by peg.274.
- H2O + H+ + dCTP → NH3 + dUTP in the cytosol. dCTP aminohydrolase (EC 3.5.4.13), encoded by peg.862.
- ATP + dUDP ⇌ ADP + dUTP in the cytosol. ATP:nucleoside-diphosphate phosphatransferase (EC 2.7.4.6), encoded by peg.274.
- ATP + Cytidine ⇌ ADP + CMP in the cytosol. ATP:cytidine 5'-phosphotransferase (EC 2.7.1.48), encoded by peg.605.

Genes: peg.1563, peg.946, peg.274, peg.605, peg.643, peg.1230, peg.1049, peg.642, peg.572, peg.862, peg.273, peg.619, peg.660